One subsystem of reduced_model_S19 (LewisLabUCSD/iCHO3K), a genome-scale metabolic model of an organism or community that the file does not name: 182 reactions and 33 genes.

- 3 o2 + 3 H+ + 3 NADPH + 4 4 dimethylzymosterol c29h48o -> 4 h2o + 3 NADP+ + 4 methylzymosterol intermediate 1 c29h46o3 in the endoplasmic reticulum. C-4 sterol methyl oxidase (4,4-dimethylzymosterol), encoded by Msmo1 or Faxdc2.
- NADP+ + 4 methylzymosterol intermediate 1 c29h46o3 <-> co2 + H+ + NADPH + 4 methylzymosterol intermediate 2 c28h44o in the endoplasmic reticulum. C-3 sterol dehydrogenase (4-methylzymosterol), encoded by Nsdhl or LOC100768776.
- o2 + NADP+ + 4 methylzymosterol intermediate 2 c28h44o -> co2 + H+ + NADPH + 5alpha-Cholesta-8,24-dien-3-one in the endoplasmic reticulum. C-4 methyl sterol oxidase, encoded by Nsdhl.
- H+ + NADPH + 5alpha-Cholesta-8,24-dien-3-one -> NADP+ + zymosterol c27h44o in the endoplasmic reticulum. C-3 sterol keto reductase (zymosterol), encoded by Hsd17b7.
- zymosterol c27h44o -> 5alpha-cholesta-7,24-dien-3beta-ol in the endoplasmic reticulum. 3-beta-hydroxysteroid-delta(8),delta(7)-isomerase (EC 5.3.3.5), encoded by Ebp.
- o2 + H+ + NADPH + 5alpha-cholesta-7,24-dien-3beta-ol -> 2 h2o + NADP+ + 7-dehydrodesmosterol in the endoplasmic reticulum. Lathosterol oxidase, encoded by Sc5d.
- H+ + NADPH + 7-dehydrodesmosterol -> NADP+ + desmosterol; 3beta-cholesta-5,24-dien-3-ol in the endoplasmic reticulum. 7-dehydrocholesterol reductase (EC 1.3.1.21), encoded by Dhcr7.
- H+ + NADPH + zymosterol c27h44o <-> NADP+ + 5alpha-cholest-8-en-3beta-ol in the endoplasmic reticulum. 24-dehydrocholesterol reductase (NADPH) (EC 1.3.1.72), encoded by Dhcr24.
- 5alpha-cholest-8-en-3beta-ol <-> 5alpha-cholest-7-en-3beta-ol in the endoplasmic reticulum. 3-beta-hydroxysteroid-delta(8),delta(7)-isomerase (EC 5.3.3.5), encoded by Ebp.
- o2 + H+ + NADPH + 5alpha-cholest-7-en-3beta-ol -> 2 h2o + NADP+ + cholesta-5,7-dien-3beta-ol in the endoplasmic reticulum. Lathosterol oxidase (EC 1.14.21.6), encoded by Sc5d or Cyp7a1.
- H+ + NADPH + cholesta-5,7-dien-3beta-ol -> NADP+ + chsterol c in the endoplasmic reticulum. 7-dehydrocholesterol reductase (EC 1.3.1.21), encoded by Dhcr7.
- chsterol c + lauroyl coenzyme a -> CoA + cholest-5-en-3beta-yl dodecanoate in the endoplasmic reticulum. Acyl Coenzyme A:Cholesterol O-Acyltransferase, encoded by Soat1 or Soat2.
- h2o + cholest-5-en-3beta-yl dodecanoate -> H+ + chsterol c + dodecanoic acid in the endoplasmic reticulum. Steryl-Ester Acylhydrolase, encoded by Lipa or Cel.
- chsterol c + tridecanoyl coenzyme a -> CoA + cholesterol-ester-tridec in the endoplasmic reticulum. Acyl Coenzyme A:Cholesterol O-Acyltransferase, encoded by Soat1 or Soat2.
- h2o + cholesterol-ester-tridec -> H+ + chsterol c + tridecanoic acid in the endoplasmic reticulum. Steryl-Ester Acylhydrolase, encoded by Lipa or Cel.
- chsterol c + myristoyl coenzyme a -> CoA + cholest-5-en-3beta-yl tetradecanoate in the endoplasmic reticulum. Acyl Coenzyme A:Cholesterol O-Acyltransferase, encoded by Soat1 or Soat2.
- h2o + cholest-5-en-3beta-yl tetradecanoate -> H+ + chsterol c + tetradecanoic acid in the endoplasmic reticulum. Steryl-Ester Acylhydrolase, encoded by Lipa or Cel.
- chsterol c + 9e-tetradecenoyl coenzyme a -> CoA + cholest-5-en-3b-yl (9z-tetradecenoate) in the endoplasmic reticulum. Acyl Coenzyme A:Cholesterol O-Acyltransferase, encoded by Soat1 or Soat2.
- h2o + cholest-5-en-3b-yl (9z-tetradecenoate) -> H+ + chsterol c + 9e-tetradecenoic acid (n-c14:1) in the endoplasmic reticulum. Steryl-Ester Acylhydrolase, encoded by Lipa or Cel.
- chsterol c + cis-7-tetradecenoyl-CoA -> CoA + cholesterol-ester-7-tetrade in the endoplasmic reticulum. Acyl Coenzyme A:Cholesterol O-Acyltransferase, encoded by Soat1 or Soat2.
- h2o + cholesterol-ester-7-tetrade -> H+ + chsterol c + 7z-tetradecenoic acid in the endoplasmic reticulum. Steryl-Ester Acylhydrolase, encoded by Lipa or Cel.
- chsterol c + (5Z)-tetradecenoyl-CoA(4-) -> CoA + cholesterol-ester-5-tetra in the endoplasmic reticulum. Acyl Coenzyme A:Cholesterol O-Acyltransferase, encoded by Soat1 or Soat2.
- h2o + cholesterol-ester-5-tetra -> H+ + chsterol c + 5z-tetradecenoic acid in the endoplasmic reticulum. Steryl-Ester Acylhydrolase, encoded by Lipa or Cel.
- chsterol c + pentadecanoyl coenzyme a -> CoA + cholest-5-en-3b-yl (pentadecanoate) in the endoplasmic reticulum. Acyl Coenzyme A:Cholesterol O-Acyltransferase, encoded by Soat1 or Soat2.
- h2o + cholest-5-en-3b-yl (pentadecanoate) -> H+ + chsterol c + pentadecanoic acid in the endoplasmic reticulum. Steryl-Ester Acylhydrolase, encoded by Lipa or Cel.
- chsterol c + 7z-hexadecenoyl coenzyme a -> CoA + cholesterol-ester-7-hexa in the endoplasmic reticulum. Acyl Coenzyme A:Cholesterol O-Acyltransferase, encoded by Soat1 or Soat2.
- h2o + cholesterol-ester-7-hexa -> H+ + chsterol c + 7z-hexadecenoic acid in the endoplasmic reticulum. Steryl-Ester Acylhydrolase, encoded by Lipa or Cel.
- chsterol c + heptadecanoyl coenzyme a -> CoA + cholest-5-en-3b-yl (heptadecanoate) in the endoplasmic reticulum. Acyl Coenzyme A:Cholesterol O-Acyltransferase, encoded by Soat1 or Soat2.
- h2o + cholest-5-en-3b-yl (heptadecanoate) -> H+ + chsterol c + margaric acid in the endoplasmic reticulum. Steryl-Ester Acylhydrolase, encoded by Lipa or Cel.
- chsterol c + 10z-heptadecenoyl coenzyme a -> CoA + cholest-5-en-3b-yl (9z-heptadecenoate) in the endoplasmic reticulum. Acyl Coenzyme A:Cholesterol O-Acyltransferase, encoded by Soat1 or Soat2.
- h2o + cholest-5-en-3b-yl (9z-heptadecenoate) -> H+ + chsterol c + 10z-heptadecenoic acid in the endoplasmic reticulum. Steryl-Ester Acylhydrolase, encoded by Lipa or Cel.
- chsterol c + 9z-heptadecenoyl coenzyme a -> CoA + cholesterol-ester-9-heptade in the endoplasmic reticulum. Acyl Coenzyme A:Cholesterol O-Acyltransferase, encoded by Soat1 or Soat2.
- h2o + cholesterol-ester-9-heptade -> H+ + chsterol c + 9z-heptadecenoic acid in the endoplasmic reticulum. Steryl-Ester Acylhydrolase, encoded by Lipa or Cel.
- chsterol c + 13z-octadecenoyl coenzyme a -> CoA + cholesterol-ester-13-octade in the endoplasmic reticulum. Acyl Coenzyme A:Cholesterol O-Acyltransferase, encoded by Soat1 or Soat2.
- h2o + cholesterol-ester-13-octade -> H+ + chsterol c + 13z-octadecenoic acid in the endoplasmic reticulum. Steryl-Ester Acylhydrolase, encoded by Lipa or Cel.
- chsterol c + cis-vaccenoyl CoA -> CoA + cholesterol-ester-cis-vac in the endoplasmic reticulum. Acyl Coenzyme A:Cholesterol O-Acyltransferase, encoded by Soat1 or Soat2.
- h2o + cholesterol-ester-cis-vac -> H+ + chsterol c + vaccenic acid in the endoplasmic reticulum. Steryl-Ester Acylhydrolase, encoded by Lipa or Cel.
- chsterol c + 9e-octadecenoic acid -> CoA + cholesterol-ester-9-octa in the endoplasmic reticulum. Acyl Coenzyme A:Cholesterol O-Acyltransferase, encoded by Soat1 or Soat2.
- h2o + cholesterol-ester-9-octa -> H+ + chsterol c + elaidic acid in the endoplasmic reticulum. Steryl-Ester Acylhydrolase, encoded by Lipa or Cel.
- chsterol c + 6Z,9Z-octadecadienoyl-CoA -> CoA + cholesterol-ester-6,9-octa in the endoplasmic reticulum. Acyl Coenzyme A:Cholesterol O-Acyltransferase, encoded by Soat1 or Soat2.
- h2o + cholesterol-ester-6,9-octa -> H+ + chsterol c + linoelaidic acid (all trans c18:2) in the endoplasmic reticulum. Steryl-Ester Acylhydrolase, encoded by Lipa or Cel.
- chsterol c + nonadecanoyl coenzyme a -> CoA + cholest-5-en-3beta-yl nonadecanoate in the endoplasmic reticulum. Acyl Coenzyme A:Cholesterol O-Acyltransferase, encoded by Soat1 or Soat2.
- h2o + cholest-5-en-3beta-yl nonadecanoate -> H+ + chsterol c + nonadecanoic acid in the endoplasmic reticulum. Steryl-Ester Acylhydrolase, encoded by Lipa or Cel.
- chsterol c + arachidyl coenzyme a -> CoA + cholest-5-en-3beta-yl eicosanoate in the endoplasmic reticulum. Acyl Coenzyme A:Cholesterol O-Acyltransferase, encoded by Soat1 or Soat2.
- h2o + cholest-5-en-3beta-yl eicosanoate -> H+ + chsterol c + arachidic acid in the endoplasmic reticulum. Steryl-Ester Acylhydrolase, encoded by Lipa or Cel.
- chsterol c + 13z-eicosenoyl coenzyme a -> CoA + cholesterol-ester-13-eicose in the endoplasmic reticulum. Acyl Coenzyme A:Cholesterol O-Acyltransferase, encoded by Soat1 or Soat2.
- h2o + cholesterol-ester-13-eicose -> H+ + chsterol c + 13z-eicosenoic acid in the endoplasmic reticulum. Steryl-Ester Acylhydrolase, encoded by Lipa or Cel.
- chsterol c + 11-cis-eicosenoyl-coa -> CoA + cholest-5-en-3beta-yl (11z-eicosenoate) in the endoplasmic reticulum. Acyl Coenzyme A:Cholesterol O-Acyltransferase, encoded by Soat1 or Soat2.
- h2o + cholest-5-en-3beta-yl (11z-eicosenoate) -> H+ + chsterol c + 11-cis-eicosenoate in the endoplasmic reticulum. Steryl-Ester Acylhydrolase, encoded by Lipa or Cel.
- chsterol c + 9z-eicosenoyl coenzyme a -> CoA + cholesterol-ester-9-eicose in the endoplasmic reticulum. Acyl Coenzyme A:Cholesterol O-Acyltransferase, encoded by Soat1 or Soat2.
- h2o + cholesterol-ester-9-eicose -> H+ + chsterol c + 9z-eicosenoic acid in the endoplasmic reticulum. Steryl-Ester Acylhydrolase, encoded by Lipa or Cel.
- chsterol c + 8z,11z-eicosadienoyl coenzyme a -> CoA + cholesterol-ester-8,11-eico in the endoplasmic reticulum. Acyl Coenzyme A:Cholesterol O-Acyltransferase, encoded by Soat1 or Soat2.
- h2o + cholesterol-ester-8,11-eico -> H+ + chsterol c + 8z,11z-eicosadienoic acid in the endoplasmic reticulum. Steryl-Ester Acylhydrolase, encoded by Lipa or Cel.
- chsterol c + 5z,8z,11z-eicosatrienoyl coenzyme a -> CoA + cholesterol-ester-5,8,11-eico in the endoplasmic reticulum. Acyl Coenzyme A:Cholesterol O-Acyltransferase, encoded by Soat1 or Soat2.
- h2o + cholesterol-ester-5,8,11-eico -> chsterol c + 5z,8z,11z-eicosatrienoic acid in the endoplasmic reticulum. Steryl-Ester Acylhydrolase, encoded by Lipa or Cel.
- chsterol c + heneicosanoyl coenzyme a -> CoA + cholesterol-ester-heneico in the endoplasmic reticulum. Acyl Coenzyme A:Cholesterol O-Acyltransferase, encoded by Soat1 or Soat2.
- h2o + cholesterol-ester-heneico -> H+ + chsterol c + heneicosanoic acid in the endoplasmic reticulum. Steryl-Ester Acylhydrolase, encoded by Lipa or Cel.
- chsterol c + docosanoyl coenzyme a -> CoA + cholest-5-en-3beta-yl docosanoate in the endoplasmic reticulum. Acyl Coenzyme A:Cholesterol O-Acyltransferase, encoded by Soat1 or Soat2.
- h2o + cholest-5-en-3beta-yl docosanoate -> H+ + chsterol c + docosanoic acid in the endoplasmic reticulum. Steryl-Ester Acylhydrolase, encoded by Lipa or Cel.
- chsterol c + Docosenoyl-CoA -> CoA + cholest-5-en-3b-yl (13z-docosenoate) in the endoplasmic reticulum. Acyl Coenzyme A:Cholesterol O-Acyltransferase, encoded by Soat1 or Soat2.
- h2o + cholest-5-en-3b-yl (13z-docosenoate) -> H+ + chsterol c + 13-docosenoate in the endoplasmic reticulum. Steryl-Ester Acylhydrolase, encoded by Lipa or Cel.
- chsterol c + 11z-docosenoyl coenzyme a -> CoA + cholesterol-ester-11-docose in the endoplasmic reticulum. Acyl Coenzyme A:Cholesterol O-Acyltransferase, encoded by Soat1 or Soat2.
- h2o + cholesterol-ester-11-docose -> H+ + chsterol c + 11z-docosenoic acid in the endoplasmic reticulum. Steryl-Ester Acylhydrolase, encoded by Lipa or Cel.
- chsterol c + tricosanoyl coenzyme a -> CoA + cholesterol-ester-trico in the endoplasmic reticulum. Acyl Coenzyme A:Cholesterol O-Acyltransferase, encoded by Soat1 or Soat2.
- h2o + cholesterol-ester-trico -> H+ + chsterol c + tricosanoic acid in the endoplasmic reticulum. Steryl-Ester Acylhydrolase, encoded by Lipa or Cel.
- chsterol c + Lignoceroyl coenzyme A -> CoA + cholesterol-ester-tetraco in the endoplasmic reticulum. Acyl Coenzyme A:Cholesterol O-Acyltransferase, encoded by Soat1 or Soat2.
- h2o + cholesterol-ester-tetraco -> H+ + chsterol c + lignocerate in the endoplasmic reticulum. Steryl-Ester Acylhydrolase, encoded by Lipa or Cel.
- chsterol c + nervonyl coenzyme a -> CoA + cholest-5-en-3beta-yl (15z-tetracosenoate) in the endoplasmic reticulum. Acyl Coenzyme A:Cholesterol O-Acyltransferase, encoded by Soat1 or Soat2.
- h2o + cholest-5-en-3beta-yl (15z-tetracosenoate) -> H+ + chsterol c + nervonic acid in the endoplasmic reticulum. Steryl-Ester Acylhydrolase, encoded by Lipa or Cel.
- chsterol c + hexacosanoyl coa n c260coa c47h82n7o17p3s -> CoA + cholesterol-ester-hexacosa in the endoplasmic reticulum. Acyl Coenzyme A:Cholesterol O-Acyltransferase, encoded by Soat1 or Soat2.
- h2o + cholesterol-ester-hexacosa -> H+ + chsterol c + Hexacosanoic acid in the endoplasmic reticulum. Steryl-Ester Acylhydrolase, encoded by Lipa or Cel.
- chsterol c + 17z-hexacosenoyl coenzyme a -> CoA + cholesterol-ester-hexecose in the endoplasmic reticulum. Acyl Coenzyme A:Cholesterol O-Acyltransferase, encoded by Soat1 or Soat2.
- h2o + cholesterol-ester-hexecose -> H+ + chsterol c + 17z-hexacosenoic acid in the endoplasmic reticulum. Steryl-Ester Acylhydrolase, encoded by Lipa or Cel.
- chsterol c + stearidonyl coenzyme a -> CoA + cholesterol-ester-6,9,12,15-octa in the endoplasmic reticulum. Acyl Coenzyme A:Cholesterol O-Acyltransferase, encoded by Soat1 or Soat2.
- h2o + cholesterol-ester-6,9,12,15-octa -> H+ + chsterol c + stearidonic acid c18:4, n-3 in the endoplasmic reticulum. Steryl-Ester Acylhydrolase, encoded by Lipa or Cel.
- chsterol c + eicosatetranoyl coenzyme a -> CoA + cholesterol-ester-8,11,14,17-eico in the endoplasmic reticulum. Acyl Coenzyme A:Cholesterol O-Acyltransferase, encoded by Soat1 or Soat2.
- h2o + cholesterol-ester-8,11,14,17-eico -> H+ + chsterol c + omega-3-arachidonic acid in the endoplasmic reticulum. Steryl-Ester Acylhydrolase, encoded by Lipa or Cel.
- chsterol c + timnodonyl coenzyme a -> CoA + Cholest-5-En-3Beta-Yl (5Z,8Z,11Z,14Z,17Z-Eicosapentaenoate) in the endoplasmic reticulum. Acyl Coenzyme A:Cholesterol O-Acyltransferase, encoded by Soat1 or Soat2.
- h2o + Cholest-5-En-3Beta-Yl (5Z,8Z,11Z,14Z,17Z-Eicosapentaenoate) -> H+ + chsterol c + 5,8,11,14,17-eicosapentenoic acid in the endoplasmic reticulum. Steryl-Ester Acylhydrolase, encoded by Lipa or Cel.
- chsterol c + clupanodonyl coa -> CoA + cholest-5-en-3beta-yl (7z,10z,13z,16z,19z-docosapentaenoate) in the endoplasmic reticulum. Acyl Coenzyme A:Cholesterol O-Acyltransferase, encoded by Soat1 or Soat2.
- h2o + cholest-5-en-3beta-yl (7z,10z,13z,16z,19z-docosapentaenoate) -> H+ + chsterol c + docosapentaenoic acid in the endoplasmic reticulum. Steryl-Ester Acylhydrolase, encoded by Lipa or Cel.
- chsterol c + tetracosapentaenoyl coenzyme a, n-3 -> CoA + cholesterol-ester-9,12,15,18,21-tetra in the endoplasmic reticulum. Acyl Coenzyme A:Cholesterol O-Acyltransferase, encoded by Soat1 or Soat2.
- h2o + cholesterol-ester-9,12,15,18,21-tetra -> H+ + chsterol c + 9z,12z,15z,18z,21z-tetracosapentaenoic acid in the endoplasmic reticulum. Steryl-Ester Acylhydrolase, encoded by Lipa or Cel.
- chsterol c + tetracosahexaenoyl coenzyme a -> CoA + cholesterol-ester-6,9,12,15,18,21-tetra in the endoplasmic reticulum. Acyl Coenzyme A:Cholesterol O-Acyltransferase, encoded by Soat1 or Soat2.
- h2o + cholesterol-ester-6,9,12,15,18,21-tetra -> H+ + chsterol c + 6z,9z,12z,15z,18z,21z-tetracosahexaenoic acid in the endoplasmic reticulum. Steryl-Ester Acylhydrolase, encoded by Lipa or Cel.
- chsterol c + cervonyl coenzyme a -> CoA + Cholest-5-En-3Beta-Yl (4Z,7Z,10Z,13Z,16Z,19Z-Docosahexaenoate) in the endoplasmic reticulum. Acyl Coenzyme A:Cholesterol O-Acyltransferase, encoded by Soat1 or Soat2.
- h2o + Cholest-5-En-3Beta-Yl (4Z,7Z,10Z,13Z,16Z,19Z-Docosahexaenoate) -> H+ + chsterol c + cervonic acid, c22:6 n-3 in the endoplasmic reticulum. Steryl-Ester Acylhydrolase, encoded by Lipa or Cel.
- chsterol c + 11z,14z,17z-eicosatrienoyl coenzyme a -> CoA + cholesterol-ester-11,14,17-eico in the endoplasmic reticulum. Acyl Coenzyme A:Cholesterol O-Acyltransferase, encoded by Soat1 or Soat2.
- h2o + cholesterol-ester-11,14,17-eico -> H+ + chsterol c + 11z,14z,17z-eicosatrienoic acid in the endoplasmic reticulum. Steryl-Ester Acylhydrolase, encoded by Lipa or Cel.
- chsterol c + 13z,16z,19z-docosatrienoyl coenzyme a -> CoA + cholesterol-ester-13,16,19-doco in the endoplasmic reticulum. Acyl Coenzyme A:Cholesterol O-Acyltransferase, encoded by Soat1 or Soat2.
- h2o + cholesterol-ester-13,16,19-doco -> H+ + chsterol c + 13z,16z,19z-docosatrienoic acid in the endoplasmic reticulum. Steryl-Ester Acylhydrolase, encoded by Lipa or Cel.
- chsterol c + dihomo-gamma-linolenyl coenzyme a -> CoA + cholest-5-en-3beta-yl (8z,11z,14z-eicosatrienoate) in the endoplasmic reticulum. Acyl Coenzyme A:Cholesterol O-Acyltransferase, encoded by Soat1 or Soat2.
- h2o + cholest-5-en-3beta-yl (8z,11z,14z-eicosatrienoate) -> H+ + chsterol c + dihomo-gamma-linolenic acid (n-6) in the endoplasmic reticulum. Steryl-Ester Acylhydrolase, encoded by Lipa or Cel.
- chsterol c + adrenyl coenzyme a -> CoA + cholest-5-en-3beta-yl (7z,10z,13z,16z-docosatetraenoate) in the endoplasmic reticulum. Acyl Coenzyme A:Cholesterol O-Acyltransferase, encoded by Soat1 or Soat2.
- h2o + cholest-5-en-3beta-yl (7z,10z,13z,16z-docosatetraenoate) -> H+ + chsterol c + adrenic acid in the endoplasmic reticulum. Steryl-Ester Acylhydrolase, encoded by Lipa or Cel.
- chsterol c + tetracosatetraenoyl coenzyme a -> CoA + cholesterol-ester-9,12,15,18-tetraco in the endoplasmic reticulum. Acyl Coenzyme A:Cholesterol O-Acyltransferase, encoded by Soat1 or Soat2.
- h2o + cholesterol-ester-9,12,15,18-tetraco -> H+ + chsterol c + 9z,12z,15z,18z-tetracosatetraenoic acid in the endoplasmic reticulum. Steryl-Ester Acylhydrolase, encoded by Lipa or Cel.
- chsterol c + tetracosapentaenoyl coenzyme a, n-6 -> CoA + cholesterol-ester-6,9,12,15,18-tetraco in the endoplasmic reticulum. Acyl Coenzyme A:Cholesterol O-Acyltransferase, encoded by Soat1 or Soat2.
- h2o + cholesterol-ester-6,9,12,15,18-tetraco -> H+ + chsterol c + 6z,9z,12z,15z,18z-tetracosapentaenoic acid in the endoplasmic reticulum. Steryl-Ester Acylhydrolase, encoded by Lipa or Cel.
- chsterol c + docosa-4,7,10,13,16-pentaenoyl coenzyme a -> CoA + cholesterol-ester-4,7,10,13,16-docosa in the endoplasmic reticulum. Acyl Coenzyme A:Cholesterol O-Acyltransferase, encoded by Soat1 or Soat2.
- h2o + cholesterol-ester-4,7,10,13,16-docosa -> H+ + chsterol c + (4z,7z,10z,13z,16z)-docosa-4,7,10,13,16-pentaenoic acid in the endoplasmic reticulum. Steryl-Ester Acylhydrolase, encoded by Lipa or Cel.
- chsterol c + (11z,14z)-icosadienoyl coenzyme a -> CoA + cholest-5-en-3beta-yl (11z,14z-eicosadienoate) in the endoplasmic reticulum. Acyl Coenzyme A:Cholesterol O-Acyltransferase, encoded by Soat1 or Soat2.
- h2o + cholest-5-en-3beta-yl (11z,14z-eicosadienoate) -> H+ + chsterol c + 11z,14z-eicosadienoic acid in the endoplasmic reticulum. Steryl-Ester Acylhydrolase, encoded by Lipa or Cel.
- chsterol c + 13z,16z-docosadienoyl coenzyme a -> CoA + cholest-5-en-3beta-yl (13z,16z-docosadienoate) in the endoplasmic reticulum. Acyl Coenzyme A:Cholesterol O-Acyltransferase, encoded by Soat1 or Soat2.
- h2o + cholest-5-en-3beta-yl (13z,16z-docosadienoate) -> H+ + chsterol c + 13z,16z-docosadienoic acid in the endoplasmic reticulum. Steryl-Ester Acylhydrolase, encoded by Lipa or Cel.
- 5alpha-cholest-7-en-3beta-ol <-> 5alpha-cholest-8-en-3beta-ol in the endoplasmic reticulum. 5Alpha-Cholest-7-En-3Beta-Ol Delta7-Delta8-Isomerase, encoded by Ebp.
- o2 + NAD+ + 4 methylzymosterol intermediate 2 c28h44o -> co2 + H+ + NADH + 5alpha-Cholesta-8,24-dien-3-one in the endoplasmic reticulum. C-4 methyl sterol oxidase, encoded by Msmo1 or Nsdhl or Faxdc2.
- NAD+ + 4 methylzymosterol intermediate 1 c29h46o3 -> co2 + H+ + NADH + 4 methylzymosterol intermediate 2 c28h44o in the endoplasmic reticulum. C-3 sterol dehydrogenase (4-methylzymosterol) (EC 5.3.3.1), encoded by Nsdhl or LOC100768776.
- dimethylallyl diphosphate + isopentenyl diphosphate -> diphosphate + geranyl diphosphate in the cytosol. Dimethylallyltranstransferase (EC 2.5.1.1), encoded by Ggps1.
- isopentenyl diphosphate [cytosol] + geranyl diphosphate [cytosol] <-> diphosphate [mitochondrion] + farnesyl diphosphate [cytosol]. GAUGE-R02003, encoded by Fdps or Ggps1.
- diphosphate + presqualene diphosphate <-> 2 farnesyl diphosphate in the cytosol. Farnesyl-Diphosphate:Farnesyl-Diphosphate Farnesyltransferase, encoded by Fdft1.
- dimethylallyl diphosphate + farnesyl diphosphate <-> diphosphate + trans,trans,cis-geranyl-geranyl-pp in the cytosol. RE3372, no gene assigned.
- isopentenyl diphosphate + farnesyl diphosphate -> diphosphate + trans,trans,cis-geranyl-geranyl-pp in the cytosol. farnesyltranstransferase (EC 2.5.1.29), encoded by Ggps1.
- isopentenyl diphosphate + geranyl diphosphate -> diphosphate + farnesyl diphosphate in the cytosol. Geranyltranstransferase (EC 2.5.1.10), encoded by Ggps1.
- h2o + acetyl-coa + acetoacetyl-coa -> H+ + CoA + hydroxymethylglutaryl coa c27h39n7o20p3s in the cytosol. Hydroxymethylglutaryl CoA synthase (ir), encoded by Hmgcs1.
- 2 NADP+ + CoA + (r)-mevalonate; 3,5-dihydroxy-3-methylvaleric acid <-> 2 H+ + 2 NADPH + hydroxymethylglutaryl coa c27h39n7o20p3s in the cytosol. (R)-Mevalonate:NADP+ Oxidoreductase (Coa Acylating), encoded by Hmgcr.
- hydroxymethylglutaryl coa c27h39n7o20p3s -> acetyl-coa + acetoacetate in the peroxisome. hydroxymethylglutaryl-CoA lyase (EC 4.1.3.4), encoded by Hmgcl.
- 2 acetyl-coa -> CoA + acetoacetyl-coa in the peroxisome. acetyl-CoA C-acetyltransferase, mitochondrial (EC 2.3.1.9), encoded by Acat1.
- H+ + CoA + hydroxymethylglutaryl coa c27h39n7o20p3s <-> h2o + acetyl-coa + acetoacetyl-coa in the peroxisome. (S)-3-Hydroxy-3-methylglutaryl-CoA acetoacetyl-CoA-lyase (CoA-acetylating) Synthesis and degradation of ketone bodies / Valine, leucine and isoleucine degradation / Butanoate metabolism EC:2.3.3.10, encoded by Hmgcs1.
- H+ + NADPH + presqualene diphosphate -> diphosphate + NADP+ + squalene in the cytosol. Presqualene-Diphosphate Diphosphate-Lyase (Reducing, Squalene-Forming), encoded by Fdft1.
- H+ + o2 + NADPH + squalene -> h2o + NADP+ + squalene 2,3-epoxide in the cytosol. Squalene, NADPH:Oxygen Oxidoreductase (2, 3-Epoxidizing), encoded by Sqle.
- squalene 2,3-epoxide -> lanosterol in the cytosol. (S)-2, 3-Epoxysqualene Mutase (Cyclizing, Lanosterol-Forming), encoded by Lss.
- H+ + o2 + NADPH + lanosterol -> h2o + NADP+ + 4,4-dimethyl-14alpha-hydroxymethyl-5alpha-cholesta-8,24-dien-3beta-ol in the cytosol. Sterol 14Alpha-Demethylase, encoded by LOC100762189.
- H+ + o2 + NADPH + 4,4-dimethyl-14alpha-hydroxymethyl-5alpha-cholesta-8,24-dien-3beta-ol -> 2 h2o + NADP+ + 4,4-dimethyl-14alpha-formyl-5alpha-cholesta-8,24-dien-3beta-ol in the cytosol. Sterol 14Alpha-Demethylase, encoded by LOC100762189.
- o2 + NADPH + 4,4-dimethyl-14alpha-formyl-5alpha-cholesta-8,24-dien-3beta-ol -> h2o + formate + NADP+ + 4,4-dimethyl-5alpha-cholesta-8,14,24-trien-3beta-ol in the cytosol. Sterol 14Alpha-Demethylase, encoded by LOC100762189.
- H+ + NADPH + 4,4-dimethyl-5alpha-cholesta-8,14,24-trien-3beta-ol -> NADP+ + 14-demethyllanosterol in the cytosol. 4, 4-Dimethyl-5A-Cholesta-8, 24-Dien-3B-Ol:NADP+ D14-Oxidoreductase, encoded by Lbr or Tm7sf2.
- H+ + o2 + NADPH + 14-demethyllanosterol -> h2o + NADP+ + 4'-hydroxymethyl-4'-methyl-5'-cholesta-8,24-dien-3'-ol in the cytosol. Methylsterol Monooxygenase, encoded by Msmo1 or Faxdc2.
- H+ + o2 + NADPH + 4'-hydroxymethyl-4'-methyl-5'-cholesta-8,24-dien-3'-ol -> 2 h2o + NADP+ + 4'-formyl-4'-methyl-5'-cholesta-8,24-dien-3'-ol in the cytosol. Methylsterol Monooxygenase, encoded by Msmo1 or Faxdc2.
- H+ + o2 + NADPH + 4'-formyl-4'-methyl-5'-cholesta-8,24-dien-3'-ol -> h2o + NADP+ + 4alpha-methylzymosterol-4-carboxylate in the cytosol. Methylsterol Monooxygenase, encoded by Msmo1 or Faxdc2.
- NADP+ + 4alpha-methylzymosterol-4-carboxylate -> H+ + co2 + NADPH + 3-keto-4-methylzymosterol in the cytosol. 3Beta-Hydroxysteroid-4Alpha-Carboxylate 3-Dehydrogenase (Decarboxylating), encoded by Nsdhl.
- H+ + NADPH + 3-keto-4-methylzymosterol <-> NADP+ + 4alpha-methylzymosterol in the cytosol. 3Beta-Hydroxysteroid 3-Dehydrogenase, encoded by Hsd17b7.
- H+ + o2 + NADPH + 4alpha-methylzymosterol -> h2o + NADP+ + 4'-hydroxymethyl-5'-cholesta-8,24-dien-3'-ol in the cytosol. Methylsterol Monooxygenase, encoded by Msmo1 or Faxdc2.
- H+ + o2 + NADPH + 4'-hydroxymethyl-5'-cholesta-8,24-dien-3'-ol -> 2 h2o + NADP+ + 4'-formyl-5'-cholesta-8,24-dien-3'-ol in the cytosol. Methylsterol Monooxygenase, encoded by Msmo1 or Faxdc2.
- H+ + o2 + NADPH + 4'-formyl-5'-cholesta-8,24-dien-3'-ol -> h2o + NADP+ + 4'-carboxy-5'-cholesta-8,24-dien-3'-ol in the cytosol. Methylsterol Monooxygenase, encoded by Msmo1 or Faxdc2.
- NADP+ + 4'-carboxy-5'-cholesta-8,24-dien-3'-ol -> H+ + co2 + NADPH + 5alpha-Cholesta-8,24-dien-3-one in the cytosol. 3Beta-Hydroxysteroid-4Alpha-Carboxylate 3-Dehydrogenase (Decarboxylating), encoded by Nsdhl.
- H+ + NADPH + 5alpha-Cholesta-8,24-dien-3-one -> NADP+ + zymosterol c27h44o in the cytosol. 3Beta-Hydroxysteroid 3-Dehydrogenase, encoded by Hsd17b7.
- zymosterol c27h44o -> 5alpha-cholesta-7,24-dien-3beta-ol in the cytosol. Cholestenol Delta-Isomerase, encoded by Ebp.
- H+ + o2 + NADPH + 5alpha-cholesta-7,24-dien-3beta-ol -> 2 h2o + NADP+ + 7-dehydrodesmosterol in the cytosol. HMR 1516, encoded by Sc5d.
- H+ + NADPH + 7-dehydrodesmosterol <-> NADP+ + cholesta-5,7-dien-3beta-ol in the cytosol. GapFill-R07507, encoded by Dhcr24.
- H+ + NADPH + cholesta-5,7-dien-3beta-ol -> NADP+ + chsterol c in the cytosol. Cholesterol:NADP+ Delta7-Oxidoreductase, encoded by Dhcr7.
- chsterol c + rtotalcoa c -> CoA + cholesterol ester in the cytosol. esterification of cholesterol to cholesterol ester within enterocytes, encoded by Soat1 or Soat2.
- chsterol c + R group 1 Coenzyme A -> CoA + cholesterol ester in the cytosol. sterol O-acyltransferase (acyl-Coenzyme A: cholesterol acyltransferase) 1, encoded by Soat1 or Soat2.
- chsterol c + r group 2 coenzyme a -> CoA + cholesterol ester in the cytosol. sterol O-acyltransferase (acyl-Coenzyme A: cholesterol acyltransferase) 1, encoded by Soat1 or Soat2.
- NAD+ + 4alpha-methylzymosterol-4-carboxylate -> H+ + NADH + co2 + 3-keto-4-methylzymosterol in the cytosol. 3Beta-Hydroxysteroid-4Alpha-Carboxylate 3-Dehydrogenase (Decarboxylating), encoded by Nsdhl.
- 2 H+ + 3 o2 + 3 NADPH + lanosterol -> 4 h2o + formate + 3 NADP+ + 4,4-dimethyl-5alpha-cholesta-8,14,24-trien-3beta-ol in the cytosol. Cytochrome P450 Lanosterol 14-Alpha-Demethylase (NADP), encoded by LOC100762189.
- H+ + NADPH + lanosterol <-> NADP+ + 24,25-dihydrolanosterol in the cytosol. RE2407C, no gene assigned.
- H+ + o2 + NADPH + 24,25-dihydrolanosterol -> h2o + NADP+ + 4,4-dimethyl-14alpha-hydroxymethyl-5alpha-cholest-8-en-3beta-ol in the cytosol. Sterol 14Alpha-Demethylase, encoded by LOC100762189.
- H+ + o2 + NADPH + 4,4-dimethyl-14alpha-hydroxymethyl-5alpha-cholest-8-en-3beta-ol -> 2 h2o + NADP+ + 4,4-dimethyl-14alpha-formyl-5alpha-cholest-8-en-3beta-ol in the cytosol. Sterol 14Alpha-Demethylase, encoded by LOC100762189.
- o2 + NADPH + 4,4-dimethyl-14alpha-formyl-5alpha-cholest-8-en-3beta-ol -> h2o + formate + NADP+ + 4,4-dimethyl-5alpha-cholesta-8,14-dien-3beta-ol in the cytosol. Sterol 14Alpha-Demethylase, encoded by LOC100762189.
- H+ + NADPH + 4,4-dimethyl-5alpha-cholesta-8,14-dien-3beta-ol -> NADP+ + 4,4-dimethylcholesta-8(9)-en-3beta-ol in the cytosol. Delta14-Sterol Reductase, encoded by Lbr or Tm7sf2.
- H+ + o2 + NADPH + 4,4-dimethylcholesta-8(9)-en-3beta-ol -> h2o + NADP+ + 4'-hydroxymethyl-4'-methyl-5'-cholesta-8-en-3'-ol in the cytosol. Methylsterol Monooxygenase, encoded by Msmo1 or Faxdc2.
- H+ + o2 + NADPH + 4'-hydroxymethyl-4'-methyl-5'-cholesta-8-en-3'-ol -> 2 h2o + NADP+ + 4'-formyl-4'-methyl-5'-cholesta-8-en-3'-ol in the cytosol. Methylsterol Monooxygenase, encoded by Msmo1 or Faxdc2.
- H+ + o2 + NADPH + 4'-formyl-4'-methyl-5'-cholesta-8-en-3'-ol -> h2o + NADP+ + 4'-carboxy-4'-methyl-5'-cholesta-8-en-3'-ol in the cytosol. Methylsterol Monooxygenase, encoded by Msmo1 or Faxdc2.
- NADP+ + 4'-carboxy-4'-methyl-5'-cholesta-8-en-3'-ol -> H+ + co2 + NADPH + 4'-methyl-5'-cholesta-8-en-3-one in the cytosol. 3Beta-Hydroxysteroid-4Alpha-Carboxylate 3-Dehydrogenase (Decarboxylating), encoded by Nsdhl.
- H+ + NADPH + 4'-methyl-5'-cholesta-8-en-3-one -> NADP+ + 4'-methyl-cholesta-8-enol in the cytosol. 3Beta-Hydroxysteroid 3-Dehydrogenase, encoded by Hsd17b7.
- H+ + o2 + NADPH + 4'-methyl-cholesta-8-enol -> h2o + NADP+ + 4alpha-hydroxymethyl-5alpha-cholesta-8-en-3beta-ol in the cytosol. Methylsterol Monooxygenase, encoded by Msmo1 or Faxdc2.
- H+ + o2 + NADPH + 4alpha-hydroxymethyl-5alpha-cholesta-8-en-3beta-ol -> 2 h2o + NADP+ + 4alpha-formyl-5alpha-cholesta-8-en-3beta-ol in the cytosol. Methylsterol Monooxygenase, encoded by Msmo1 or Faxdc2.
- H+ + o2 + NADPH + 4alpha-formyl-5alpha-cholesta-8-en-3beta-ol -> h2o + NADP+ + 4'-carboxy-5'-cholesta-8-en-3'-ol in the cytosol. Methylsterol Monooxygenase, encoded by Msmo1 or Faxdc2.
- NADP+ + 4'-carboxy-5'-cholesta-8-en-3'-ol -> H+ + co2 + NADPH + 5alpha-cholest-8-en-3-one in the cytosol. 3Beta-Hydroxysteroid-4Alpha-Carboxylate 3-Dehydrogenase (Decarboxylating), encoded by Nsdhl.
- H+ + NADPH + 5alpha-cholest-8-en-3-one -> NADP+ + 5alpha-cholest-8-en-3beta-ol in the cytosol. 3Beta-Hydroxysteroid 3-Dehydrogenase, encoded by Hsd17b7.
- 5alpha-cholest-8-en-3beta-ol <-> 5alpha-cholest-7-en-3beta-ol in the cytosol. RE3136, encoded by Ebp.
- H+ + NADH + o2 + 5alpha-cholest-7-en-3beta-ol -> 2 h2o + NAD+ + cholesta-5,7-dien-3beta-ol in the cytosol. HMR 1557, encoded by Sc5d.
- chsterol c + phosphatidylcholine -> lysophosphatidylcholine + cholesterol ester in the extracellular space. Lecithin-cholesterol acyltransferase, encoded by Lcat.
- atp c10h12n5o13p3 + (r)-mevalonate; 3,5-dihydroxy-3-methylvaleric acid -> H+ + adp c10h12n5o10p2 + r 5 phosphomevalonate c6h10o7p in the peroxisome. mevalonate kinase (atp) (EC 2.7.1.36), encoded by Mvk.
- atp c10h12n5o13p3 + r 5 phosphomevalonate c6h10o7p -> r 5 diphosphomevalonate c6h10o10p2 + adp c10h12n5o10p2 in the peroxisome. phosphomevalonate kinase (EC 2.7.4.2), encoded by Pmvk.
- r 5 diphosphomevalonate c6h10o10p2 + atp c10h12n5o13p3 -> co2 + isopentenyl diphosphate + adp c10h12n5o10p2 + phosphate in the peroxisome. diphosphomevalonate decarboxylase (EC 4.1.1.33), encoded by Mvd.
- dimethylallyl diphosphate + isopentenyl diphosphate -> geranyl diphosphate + diphosphate in the peroxisome. dimethylallyltranstransferase (EC 2.5.1.1), encoded by Fdps.
- isopentenyl diphosphate + geranyl diphosphate -> diphosphate + farnesyl diphosphate in the peroxisome. geranyltranstransferase (EC 2.5.1.10), encoded by Fdps.
- isopentenyl diphosphate <-> dimethylallyl diphosphate in the peroxisome. isopentenyl-diphosphate D-isomerase (EC 5.3.3.2), encoded by Idi1 or Idi2.
- H+ + o2 + NADPH + chsterol c -> h2o + NADP+ + 20-hydroxycholesterol in the mitochondrion. cholesterol monooxygenase (EC 1.14.15.6), no gene assigned.
- NADP+ + 4 4 dimethylzymosterol c29h48o <-> H+ + NADPH + 4 4 dimethylcholesta 8 14 24 trienol c29h46o in the endoplasmic reticulum. 4, 4-Dimethyl-5A-Cholesta-8, 24-Dien-3B-Ol:NADP+ D14-Oxidoreductase, encoded by Tm7sf2.
- H+ + NADPH + 2 farnesyl diphosphate -> NADP+ + 2 diphosphate + squalene c30h50 in the endoplasmic reticulum. Squalene synthase (EC 2.5.1.21), encoded by Fdft1.
- H+ + NADPH + presqualene diphosphate <-> NADP+ + diphosphate + squalene c30h50 in the endoplasmic reticulum. Presqualene Diphosphate:Farnesyl-Diphosphate Farnesyltransferase, encoded by Fdft1.
- o2 + H+ + NADPH + squalene c30h50 -> h2o + NADP+ + s squalene 2 3 epoxide c30h50o in the endoplasmic reticulum. Squalene epoxidase, endoplasmic reticular (NADP) (EC 1.14.13.132, 1.14.14.17, 1.14.99.7), encoded by Sqle.
- s squalene 2 3 epoxide c30h50o -> lanosterol c30h50o in the endoplasmic reticulum. lanosterol synthase (EC 5.4.99.7), encoded by Lss.
- 3 o2 + 2 H+ + 3 NADPH + lanosterol c30h50o -> 4 h2o + 3 NADP+ + 4 4 dimethylcholesta 8 14 24 trienol c29h46o + formate in the endoplasmic reticulum. cytochrome P450 lanosterol 14-alpha-demethylase, encoded by LOC100762189.
- h2o + 1-gamma-linolenoyl-cholesterol, cholesterol-ester (18:3, delta 6, 9, 12) -> chsterol c + H+ + gamma-linolenic acid in the lysosome. Hydrolysis of 1-Gamma-Linolenoyl-Cholesterol, Cholesterol-Ester (18:3, Delta 6, 9, 12), encoded by Lipa or Cel.
- h2o + 1-timnodnoyl-cholesterol, cholesterol-ester (20:5, delta 5,8,11,14,17) -> chsterol c + H+ + 5,8,11,14,17-eicosapentenoic acid in the lysosome. Steryl-Ester Acylhydrolase, encoded by Lipa or Cel.
- h2o + cholesteryl docosahexanoate, cholesterol-ester (22:6, delta 4,7,10,13,16,19) -> chsterol c + H+ + cervonic acid, c22:6 n-3 in the lysosome. Steryl-Ester Acylhydrolase, encoded by Lipa or Cel.
- 2 farnesyl diphosphate -> presqualene diphosphate + diphosphate in the endoplasmic reticulum. Farnesyl-diphosphate farnesyltransferase, encoded by Fdft1.
- h2o + acetyl-coa + acetoacetyl-coa -> CoA + H+ + hydroxymethylglutaryl coa c27h39n7o20p3s in the mitochondrion. Hydroxymethylglutaryl CoA synthase (ir), encoded by Hmgcs2.
- hydroxymethylglutaryl coa c27h39n7o20p3s -> acetyl-coa + acetoacetate in the mitochondrion. hydroxymethylglutaryl-CoA lyase (EC 4.1.3.4), encoded by Hmgcl.

Subsystem: CHOLESTEROL METABOLISM